Methane metabolism in Stenotrophomonas maltophilia EPM1
Subsystem of AGORA2 Stenotrophomonas maltophilia EPM1, a genome-scale metabolic model of Stenotrophomonas maltophilia EPM1, version 2.01. It holds 5 reactions and 5 genes.

- D-arabino-6-Phospho-hex-3-ulose ⇌ D-Fructose 6-phosphate in the cytosol. 6-phospho-3-hexuloisomerase (EC 5.3.1.27), encoded by WP_005412562.1. MetaNetX MNXR85335.
- alpha,beta-Dihydroxyethyl-ThDP + formaldehyde ⇌ glycerone + H+ + Thiamine diphosphate in the cytosol. alpha,beta-Dihydroxyethyl-TPP:formaldehyde glycolaldehydetransferase, encoded by dxs [WP_032964317.1].
- formaldehyde + D-xylulose 5-phosphate(2-) ⇌ glycerone + Glyceraldehyde 3-phosphate in the cytosol. D-Xylulose-5-phosphate:formaldehyde glycolaldehydetransferase, encoded by dxs [WP_032964317.1].
- hydroxymethylglutathione + NAD+ ⇌ S-formylglutathionate(1-) + H+ + NADH in the cytosol. formaldehyde dehydrogenase (EC 1.1.1, 1.1.1.284), encoded by EPM1_RS03365 or EPM1_RS10255. MetaNetX MNXR2062.
- S-(hydroxymethyl)glutathione(1-) + NADP+ ⇌ S-formylglutathionate(1-) + H+ + NADPH in the cytosol. S-(hydroxymethyl)glutathione:NADP+ oxidoreductase (EC 1.1.1.284), encoded by K7574_RS10615 [WP_005409706.1] or (EPM1_RS10255 or EPM1_RS03365). MetaNetX MNXR8605.

Genes: WP_005412562.1, dxs, EPM1_RS03365, EPM1_RS10255, K7574_RS10615